One subsystem of AGORA2 Ruminococcaceae nov ERR2230059, a genome-scale metabolic model of Ruminococcaceae nov ERR2230059, version 2.01: 15 reactions and 8 genes.

1. alkaline phosphatase (Dihydroneopterin), EC 3.1.3.1
   7,8-dihydroneopterin 3-triphosphate(4-) + 3 H2O → Dihydroneopterin + 2 H+ + 3 phosphate  (cytosol)
   Genes: ERR2230059.contigs.RAST.CDS.2828

2. Meso-diaminopimelate D-dehydrogenase, EC 1.4.1.16
   meso-2,6-Diaminoheptanedioate + H2O + NADP+ ⇌ H+ + L-2-Amino-6-oxopimelate + NADPH + Ammonium  (cytosol)
   Genes: ERR2230059.contigs.RAST.CDS.1932

3. dihydrofolate synthase, EC 6.3.2.12
   ATP + Dihydropteroate + L-glutamate → ADP + 7,8-Dihydrofolate + H+ + phosphate  (cytosol)
   Genes: ERR2230059.contigs.RAST.CDS.2433 and ERR2230059.contigs.RAST.CDS.2433

4. tetrahydrofolate NADP oxidoreductase, reversed, EC 1.5.1.3
   Folate + H+ + 2 NADPH → 2 NADP+ + 5,6,7,8-Tetrahydrofolate  (cytosol)

5. TetrahydrofolateL-glutamate gamma-ligase (ADP-forming), EC 6.3.2.17
   ATP + L-glutamate + 5,6,7,8-Tetrahydrofolate → ADP + H+ + phosphate + Tetrahydrofolyl-[Glu](2)  (cytosol)
   Genes: ERR2230059.contigs.RAST.CDS.2433 and ERR2230059.contigs.RAST.CDS.2433

6. Formate-Tetrahydrofolate Ligase, EC 6.3.2.17
   ATP + Formate + 5,6,7,8-Tetrahydrofolate → 10-Formyltetrahydrofolate + ADP + phosphate  (cytosol)
   Genes: ERR2230059.contigs.RAST.CDS.113

7. Folylpolyglutamate Synthetase (10Fthf), EC 6.3.2.17
   10-Formyltetrahydrofolate + ATP + 4 L-glutamate → 10-formyltetrahydrofolate-[Glu](5) + ADP + 3 H2O + H+ + phosphate  (cytosol)
   Genes: ERR2230059.contigs.RAST.CDS.2433 and ERR2230059.contigs.RAST.CDS.2433

8. Methenyltetrahydrofolate Cyclohydrolase, EC 3.5.4.9
   H2O + 5,10-Methenyltetrahydrofolate ⇌ 10-Formyltetrahydrofolate + H+  (cytosol)
   Genes: ERR2230059.contigs.RAST.CDS.113 or (ERR2230059.contigs.RAST.CDS.1808 and ERR2230059.contigs.RAST.CDS.1808)

9. 5-Formethyltetrahydrofolate Cyclo-Ligase, EC 6.3.3.2
   5-formyltetrahydrofolate(2-) + ATP → ADP + 5,10-Methenyltetrahydrofolate + phosphate  (cytosol)
   Genes: ERR2230059.contigs.RAST.CDS.2193

10. Methylenetetrahydrofolate Dehydrogenase (NADP), EC 1.5.1.5
   5,10-Methylenetetrahydrofolate + NADP+ ⇌ 5,10-Methenyltetrahydrofolate + NADPH  (cytosol)
   Genes: ERR2230059.contigs.RAST.CDS.1808 and ERR2230059.contigs.RAST.CDS.1808

11. methylenetetrahydrofolate reductase NADPH2, EC 1.5.1.20
   5-Methyltetrahydrofolate + NADP+ ⇌ 2 H+ + 5,10-Methylenetetrahydrofolate + NADPH  (cytosol)
   Genes: ERR2230059.contigs.RAST.CDS.739

12. GTP 7, 8-8, 9-Dihydrolase, EC 3.5.4.16
   GTP + H2O → Formamidopyrimidine nucleoside triphosphate  (cytosol)
   Genes: ERR2230059.contigs.RAST.CDS.763

13. Formamidopyrimidine Nucleoside Triphosphate 7, 8-8, 9-Dihydrolase, EC 3.5.4.16
   Formamidopyrimidine nucleoside triphosphate + H2O → 2,5-Diaminopyrimidine nucleoside triphosphate + Formate + H+  (cytosol)
   Genes: ERR2230059.contigs.RAST.CDS.763

14. GTP 7, 8-8, 9-Dihydrolase, EC 3.5.4.16
   2,5-Diaminopyrimidine nucleoside triphosphate → 2,5-Diamino-6-(5-triphosphoryl-3,4-trihydroxy-2-oxopentyl)- amino-4-oxopyrimidine  (cytosol)
   Genes: ERR2230059.contigs.RAST.CDS.763

15. 2-Amino-4-Hydroxy-6- (Erythro-1, 2, 3-Trihydroxypropyl) Dihydropteridine Triphosphate 7, 8-8, 9-Dihydrolase, EC 3.5.4.16
   7,8-dihydroneopterin 3-triphosphate(4-) + H2O → 2,5-Diamino-6-(5-triphosphoryl-3,4-trihydroxy-2-oxopentyl)- amino-4-oxopyrimidine  (cytosol)
   Genes: ERR2230059.contigs.RAST.CDS.763

Genes: ERR2230059.contigs.RAST.CDS.2828, ERR2230059.contigs.RAST.CDS.1932, ERR2230059.contigs.RAST.CDS.2433, ERR2230059.contigs.RAST.CDS.2193, ERR2230059.contigs.RAST.CDS.113, ERR2230059.contigs.RAST.CDS.739, ERR2230059.contigs.RAST.CDS.1808, ERR2230059.contigs.RAST.CDS.763

Subsystem: Folate metabolism